metacyc_16_0_correct_with_REVERSE (sthiele/pyasp): Reactions with no subsystem (part 33 of 38)
Organism: an organism or community that the file does not name
8224 reactions.

reaction | equation | compartment | EC | gene rule | PMID
R467-RXN_REVERSE | ethylamine: C2H8N + cyanurate: C3H3N3O3 -> H2O: H2O + H+: H + N-ethylammelide: C5H8N4O2 | CCO-CYTOSOL | - | - | -
OHBENZCOARED-RXN_REVERSE | a reduced ferredoxin: + 2 H+: H + 4-hydroxybenzoyl-CoA: C28H36N7O18P3S -> H2O: H2O + benzoyl-CoA: C28H36N7O17P3S + an oxidized ferredoxin: | CCO-CYTOSOL | - | - | -
AMBENCOATHAUERA-RXN_REVERSE | benzoyl-CoA: C28H36N7O17P3S + ammonia: H3N -> 2-aminobenzoyl-CoA: C28H37N8O17P3S + 2 H+: H | CCO-CYTOSOL | - | - | -
_2.4.1.45-RXN_REVERSE: 2.4.1.45-RXN_REVERSE | H+: H + a 1-(beta-D-galactosyl)-2-(2-hydroxyacyl)sphingosine: + UDP: C9H11N2O12P2 -> UDP-D-galactose: C15H22N2O17P2 + a 2-(2-hydroxyacyl)sphingosine: | CCO-CYTOSOL | - | - | -
DIACYLGLYKIN-RXN_REVERSE | ADP: C10H12N5O10P2 + H+: H + a 1,2-diacyl-sn-glycerol-3-phosphate: -> a 1,2-diacylglycerol: + ATP: C10H12N5O13P3 | CCO-CYTOSOL | - | - | -
PHOSPHOGLUCOKINASE-RXN_REVERSE | alpha-glucose-1,6-bisphosphate: C6H10O12P2 + ADP: C10H12N5O10P2 + H+: H -> alpha-D-glucose 1-phosphate: C6H11O9P + ATP: C10H12N5O13P3 | CCO-CYTOSOL | - | - | -
GLYMALTOPHOSPHORYL-RXN_REVERSE | alpha-D-glucose 1-phosphate: C6H11O9P + maltotetraose: C24H42O21 -> a glycogen: C24H42O21 + phosphate: HO4P | CCO-CYTOSOL | - | - | -
GLYCOGEN-BRANCH-RXN_REVERSE | a glycogen: C24H42O21 -> a 1,4-alpha-D-glucan: | CCO-CYTOSOL | - | - | -
DEXTRIN-DEXTRANASE-RXN | a 1,4-alpha-D-glucan: + a 1-6-alpha-D-glucan: <-> a 1,4-alpha-D-glucan: + a 1-6-alpha-D-glucan: | CCO-CYTOSOL | - | - | -
_2.4.1.19-RXN: 2.4.1.19-RXN | a 1,4-alpha-D-glucan: <-> a cyclodextrin: | CCO-CYTOSOL | - | - | -
_2.4.1.19-RXN_REVERSE: 2.4.1.19-RXN_REVERSE | a cyclodextrin: -> a 1,4-alpha-D-glucan: | CCO-CYTOSOL | - | - | -
DEXTRIN-DEXTRANASE-RXN_REVERSE | a 1,4-alpha-D-glucan: + a 1-6-alpha-D-glucan: -> a 1,4-alpha-D-glucan: + a 1-6-alpha-D-glucan: | CCO-CYTOSOL | - | - | -
AMYLOSUCRASE-RXN_REVERSE | a 1,4-alpha-D-glucan: + D-fructose: C6H12O6 -> a 1,4-alpha-D-glucan: + sucrose: C12H22O11 | CCO-CYTOSOL | - | - | -
RXN0-5184_REVERSE | a 1,4-alpha-D-glucan: + alpha-D-glucose 1-phosphate: C6H11O9P -> phosphate: HO4P + a 1,4-alpha-D-glucan: | CCO-CYTOSOL | - | - | -
TRIPHOSPHATASE-RXN_REVERSE | diphosphate: HO7P2 + phosphate: HO4P -> H2O: H2O + PPPi: O10P3 | CCO-CYTOSOL | - | - | -
TRIMETAPHOSPHATASE-RXN_REVERSE | PPPi: O10P3 + 2 H+: H -> H2O: H2O + trimetaphosphate: O9P3 | CCO-CYTOSOL | - | - | -
POLYNUCLEOTIDE-3-PHOSPHATASE-RXN_REVERSE | phosphate: HO4P + a polynucleotide: -> H2O: H2O + a 3+-phosphopolynucleotide: | CCO-CYTOSOL | - | - | -
RXN-12216_REVERSE | phosphate: HO4P + AMP: C10H12N5O7P + a 6-phosphogluco-3-phosphogluco-amylopectin: -> a 6-phosphogluco-amylopectin: + H2O: H2O + ATP: C10H12N5O13P3 | CCO-CYTOSOL | - | - | -
RXN-12217_REVERSE | a 6-phosphogluco-amylopectin: + phosphate: HO4P -> a 6-phosphogluco-amylopectin: + H2O: H2O | CCO-CYTOSOL | - | - | -
_325-BISPHOSPHATE-NUCLEOTIDASE-RXN_REVERSE: 325-BISPHOSPHATE-NUCLEOTIDASE-RXN_REVERSE | phosphate: HO4P + AMP: C10H12N5O7P -> H2O: H2O + adenosine 3+,5+-bisphosphate: C10H11N5O10P2 | CCO-CYTOSOL | - | - | -
KERATAN-SULFOTRANSFERASE-RXN_REVERSE | keratan sulfate: + adenosine 3+,5+-bisphosphate: C10H11N5O10P2 -> a keratan: + phosphoadenosine-5+-phosphosulfate: C10H11N5O13P2S | CCO-CYTOSOL | - | - | -
ARYL-SULFOTRANSFERASE-RXN_REVERSE | an aryl sulfate: + adenosine 3+,5+-bisphosphate: C10H11N5O10P2 -> a phenol: + phosphoadenosine-5+-phosphosulfate: C10H11N5O13P2S | CCO-CYTOSOL | - | - | -
RXN-10876_REVERSE | a castasterone-sulfate: + adenosine 3+,5+-bisphosphate: C10H11N5O10P2 -> castasterone: C28H48O5 + phosphoadenosine-5+-phosphosulfate: C10H11N5O13P2S | CCO-CYTOSOL | - | - | -
PHOSPHOADENYLYLSULFATASE-RXN_REVERSE | sulfate: O4S + 2 H+: H + adenosine 3+,5+-bisphosphate: C10H11N5O10P2 -> H2O: H2O + phosphoadenosine-5+-phosphosulfate: C10H11N5O13P2S | CCO-CYTOSOL | - | - | -
ESTRONE-SULFOTRANSFERASE-RXN_REVERSE | estrone-sulfate: C18H21O5S + H+: H + adenosine 3+,5+-bisphosphate: C10H11N5O10P2 -> estrone: C18H22O2 + phosphoadenosine-5+-phosphosulfate: C10H11N5O13P2S | CCO-CYTOSOL | - | - | -
_2.8.2.19-RXN_REVERSE: 2.8.2.19-RXN_REVERSE | a 6-sulfo-alpha-D-glucosyl-1,6-alpha-D-glucosyl-1,6-alpha-D-glucosyl-1,3-1-O-alkyl-2-O-acylglycerol: + adenosine 3+,5+-bisphosphate: C10H11N5O10P2 -> an alpha-D-glucosyl-1,6-alpha-D-glucosyl-1,6-alpha-D-glucosyl-1,3-1-O-alkyl-2-O-acylglycerol: + phosphoadenosine-5+-phosphosulfate: C10H11N5O13P2S | CCO-CYTOSOL | - | - | -
RENILLA-LUCIFERIN-SULFOTRANSFERASE-RXN_REVERSE | H+: H + luciferyl sulfate: C26H20N3O5S + adenosine 3+,5+-bisphosphate: C10H11N5O10P2 -> renilla luciferin: C26H21N3O2 + phosphoadenosine-5+-phosphosulfate: C10H11N5O13P2S | CCO-CYTOSOL | - | - | -
ENTDB-RXN_REVERSE | a holo aryl-carrier protein: + EntB isochorismatase/aryl-carrier protein: + adenosine 3+,5+-bisphosphate: C10H11N5O10P2 -> apo-EntB multimer: + an apo aryl-carrier protein: + coenzyme A: C21H32N7O16P3S | CCO-CYTOSOL | - | - | -
PLASMALOGEN-SYNTHASE-RXN_REVERSE | coenzyme A: C21H32N7O16P3S + a plasmenylcholine: -> 1-(1-alkenyl)-sn-glycero-3-phosphocholine: + an acyl-CoA: | CCO-CYTOSOL | - | - | -
_2.3.1.63-RXN_REVERSE: 2.3.1.63-RXN_REVERSE | a 1-organyl-2-acyl-sn-glycero-3-phosphocholine: + coenzyme A: C21H32N7O16P3S -> a 1-alkyl-sn-glycero-3-phosphocholine: + an acyl-CoA: | CCO-CYTOSOL | - | - | -
RXN-8356_REVERSE | 7-hydroxyflavone 7-O-(6-malonyl-beta-D-glucoside): C24H21O11 + coenzyme A: C21H32N7O16P3S -> 7-O-beta-D-glucosyl-7-hydroxyflavone: C21H20O8 + malonyl-CoA: C24H33N7O19P3S | CCO-CYTOSOL | - | - | -
RXN-9626_REVERSE | myristate: C14H27O2 + H+: H + coenzyme A: C21H32N7O16P3S -> H2O: H2O + myristoyl-CoA: C35H58N7O17P3S | CCO-CYTOSOL | - | - | -
_2.3.1.114-RXN_REVERSE: 2.3.1.114-RXN_REVERSE | N-(3,4-dichlorophenyl)-malonamate: C9H6NO3Cl2 + coenzyme A: C21H32N7O16P3S -> 3,4-dichloroaniline: C6H5NCl2 + malonyl-CoA: C24H33N7O19P3S | CCO-CYTOSOL | - | - | -
RXN-7842_REVERSE | pelargonidin-3,5-diglucoside-5-O-caffeoylglucoside: C36H37O18 + coenzyme A: C21H32N7O16P3S -> pelargonidin-3,5-diglucoside: C27H31O15 + caffeoyl-CoA: C30H38N7O19P3S | CCO-CYTOSOL | - | - | -
CARNITINE-O-OCTANOYLTRANSFERASE-RXN_REVERSE | L-octanoylcarnitine: C15H29NO4 + coenzyme A: C21H32N7O16P3S -> L-carnitine: C7H15NO3 + octanoyl-CoA: C29H46N7O17P3S | CCO-CYTOSOL | - | - | -
HYDROGEN-SULFIDE-S-ACETYLTRANSFERASE-RXN_REVERSE | H+: H + thioacetate: C2H3OS + coenzyme A: C21H32N7O16P3S -> hydrogen sulfide: H2S + acetyl-CoA: C23H34N7O17P3S | CCO-CYTOSOL | - | - | -
CYSTEINE-LYASE-RXN_REVERSE | (R)-cysteate: C3H6NO5S + hydrogen sulfide: H2S -> L-cysteine: C3H7NO2S + sulfite: O3S + H+: H | CCO-CYTOSOL | - | - | -
FAD-PYROPHOSPHATASE-RXN_REVERSE | FMN: C17H18N4O9P + 3 H+: H + AMP: C10H12N5O7P -> H2O: H2O + FAD: C27H31N9O15P2 | CCO-CYTOSOL | - | - | -
TRANS-2-ENOYL-COA-REDUCTASE-NAD+-RXN_REVERSE | H+: H + NADH: C21H27N7O14P2 + a trans-2-enoyl-CoA: -> an acyl-CoA: + NAD+: C21H26N7O14P2 | CCO-CYTOSOL | - | - | -
RXN-12446_REVERSE | an oxidized flavin: + H+: H + NADH: C21H27N7O14P2 -> a reduced flavin: + NAD+: C21H26N7O14P2 | CCO-CYTOSOL | - | - | -
TYROSINE--ARGININE-LIGASE-RXN_REVERSE | diphosphate: HO7P2 + H+: H + L-tyrosyl-L-arginine: C15H24N5O4 + AMP: C10H12N5O7P -> L-tyrosine: C9H11NO3 + ATP: C10H12N5O13P3 + L-arginine: C6H15N4O2 | CCO-CYTOSOL | - | - | -
_1.1.1.117-RXN_REVERSE: 1.1.1.117-RXN_REVERSE | NAD(P)H: + H+: H + D-arabinono-1,4-lactone: C5H8O5 -> D-arabinose: C5H10O5 + NAD(P)+: | CCO-CYTOSOL | - | - | -
RXN-11695_REVERSE | H+: H + AMP: C10H12N5O7P + riboflavin cyclic-4+,5+-phosphate: C17H18N4O8P -> FAD: C27H31N9O15P2 | CCO-CYTOSOL | - | - | -
PTERIN-DEAMINASE-RXN_REVERSE | 2,4-dihydroxypteridine: C6H3N4O2 + H+: H + ammonia: H3N -> H2O: H2O + 2-amino-4-hydroxypteridine: C6H5N5O | CCO-CYTOSOL | - | - | -
RXN-4061_REVERSE | phosphate: HO4P + GDP: C10H12N5O11P2 + H+: H -> H2O: H2O + GTP: C10H12N5O14P3 | CCO-CYTOSOL | - | - | -
URIDINEKIN-RXN_REVERSE | ADP: C10H12N5O10P2 + H+: H + uridine-5+-phosphate: C9H11N2O9P -> uridine: C9H12N2O6 + ATP: C10H12N5O13P3 | CCO-CYTOSOL | - | - | -
CYTIDEAM2-RXN_REVERSE | uridine: C9H12N2O6 + ammonia: H3N -> H2O: H2O + cytidine: C9H13N3O5 | CCO-CYTOSOL | - | - | -
_1.1.1.212-RXN_REVERSE: 1.1.1.212-RXN_REVERSE | H+: H + a 3-oxoacyl-[acp]: + NADH: C21H27N7O14P2 -> a (3R)-3-hydroxyacyl-[acp]: + NAD+: C21H26N7O14P2 | CCO-CYTOSOL | - | - | -
FESO3OXI-RXN_REVERSE | 2 Fe2+: Fe + sulfate: O4S + 2 H+: H -> H2O: H2O + sulfite: O3S + 2 Fe3+: Fe | CCO-CYTOSOL | - | - | -
_2.8.1.5-RXN_REVERSE: 2.8.1.5-RXN_REVERSE | H+: H + hydrogen sulfide: H2S + 4,5-cis-dihydroxy-1,2-dithiacyclohexane: C4H8O2S2 + sulfite: O3S -> dithioerythritol: C4H10O2S2 + thiosulfate: HO3S2 | CCO-CYTOSOL | - | - | -
RXN-10862_REVERSE | phosphate: HO4P + H+: H + AMP: C10H12N5O7P -> H2O: H2O + ADP: C10H12N5O10P2 | CCO-CYTOSOL | - | - | -
_2.7.11.4-RXN_REVERSE: 2.7.11.4-RXN_REVERSE | ADP: C10H12N5O10P2 + a phosphorylated branched-chain 2-keto acid dehydrogenase: -> a branched-chain 2-keto acid dehydrogenase: + ATP: C10H12N5O13P3 | CCO-CYTOSOL | - | - | -
GLUTAMATE-1-KINASE-RXN_REVERSE | ADP: C10H12N5O10P2 + alpha-L-glutamyl phosphate: C5H8NO7P -> ATP: C10H12N5O13P3 + L-glutamate: C5H8NO4 | CCO-CYTOSOL | - | - | -
LEUCINE-AMINOTRANSFERASE-RXN_REVERSE | 4-methyl-2-oxopentanoate: C6H9O3 + L-glutamate: C5H8NO4 -> L-leucine: C6H13NO2 + 2-oxoglutarate: C5H4O5 | CCO-CYTOSOL | - | - | -
_3.5.1.64-RXN_REVERSE: 3.5.1.64-RXN_REVERSE | L-leucine: C6H13NO2 + benzyl alcohol: C7H8O + CO2: CO2 -> H2O: H2O + N(alpha)-benzyloxycarbonyl-L-leucine: C14H16NO4 + 3 H+: H | CCO-CYTOSOL | - | - | -
_2.4.1.65-RXN_REVERSE: 2.4.1.65-RXN_REVERSE | GDP: C10H12N5O11P2 + H+: H + 1,3-beta-D-galactosyl-(alpha-1,4-L-fucosyl)-N-acetyl-D-glucosaminyl- R: -> GDP-L-fucose: C16H23N5O15P2 + 1,3-beta-D-galactosyl-N-acetyl-D-glucosaminyl-R: | CCO-CYTOSOL | - | - | -
_1.1.1.150-RXN_REVERSE: 1.1.1.150-RXN_REVERSE | pregnan-21-al: C21H34O + H+: H + NADH: C21H27N7O14P2 -> pregnan-21-ol: C21H36O + NAD+: C21H26N7O14P2 | CCO-CYTOSOL | - | - | -
ALCOHOL-DEHYDROG-RXN_REVERSE | acetaldehyde: C2H4O + H+: H + NADH: C21H27N7O14P2 -> ethanol: C2H6O + NAD+: C21H26N7O14P2 | CCO-CYTOSOL | - | - | -
FATTY-ACYL-ETHYL-ESTER-SYNTHASE-RXN_REVERSE | ethanol: C2H6O + a long-chain fatty acid: -> H2O: H2O + a long-chain-fatty-acyl ethyl ester: | CCO-CYTOSOL | - | - | -
RXN-5062_REVERSE | cyanidin 3-O-rhamnosylglucoside: C27H30O15 + H+: H + UDP: C9H11N2O12P2 -> cyanidin-3-O-beta-D-glucoside: C21H20O11 + UDP-L-rhamnose: C15H22N2O16P2 | CCO-CYTOSOL | - | - | -
LEUCINE-DEHYDROGENASE-RXN_REVERSE | 2 H+: H + 4-methyl-2-oxopentanoate: C6H9O3 + NADH: C21H27N7O14P2 + ammonia: H3N -> H2O: H2O + L-leucine: C6H13NO2 + NAD+: C21H26N7O14P2 | CCO-CYTOSOL | - | - | -
ORNCARBAMTRANSFER-RXN_REVERSE | phosphate: HO4P + H+: H + L-citrulline: C6H13N3O3 -> carbamoyl-phosphate: CH2NO5P + L-ornithine: C5H13N2O2 | CCO-CYTOSOL | - | - | -
BAI3OXO-OXRED-RXN_REVERSE | 3-oxo-delta4-cholyl-CoA: C45H66N7O20P3S + H+: H + NADH: C21H27N7O14P2 -> 3-oxo-cholyl-CoA: C45H68N7O20P3S + NAD+: C21H26N7O14P2 | CCO-CYTOSOL | - | - | -
_2.4.1.155-RXN_REVERSE: 2.4.1.155-RXN_REVERSE | H+: H + 6-(2,6-bis[N-acetyl-beta-D-glucosaminyl]-alpha-D-mannosyl)-beta-D-mannosyl-[glycoprotein]: + UDP: C9H11N2O12P2 -> UDP-alpha-N-acetyl-D-glucosamine: C17H25N3O17P2 + 6-(2-[N-acetyl-beta-D-glucosaminyl]-alpha-D-mannosyl)-beta-D-mannosyl-[glycoprotein]: | CCO-CYTOSOL | - | - | -
GALACTOLIPASE-RXN_REVERSE | 3-beta-D-galactosyl-sn-glycerol: C9H18O8 + 2 H+: H + 2 a carboxylate: -> 2 H2O: H2O + a monogalactosyldiacylglycerol: | CCO-CYTOSOL | - | - | -
_3.1.6.13-RXN_REVERSE: 3.1.6.13-RXN_REVERSE | sulfate: O4S + H+: H + [heparan-sulfate]-alpha-L-iduronate: -> H2O: H2O + [heparan-sulfate]-2-O-sulfo-alpha-L-iduronate: | CCO-CYTOSOL | - | - | -
OPHELINE-KINASE-RXN_REVERSE | ADP: C10H12N5O10P2 + N+-phosphoguanidinoethyl methyl phosphate: C4H11N3O7P2 + H+: H -> guanidinoethyl methyl phosphate: C4H12N3O4P + ATP: C10H12N5O13P3 | CCO-CYTOSOL | - | - | -
_1.7.2.3-RXN_REVERSE: 1.7.2.3-RXN_REVERSE | 2 H+: H + 2 a reduced cytochrome c: + trimethylamine N-oxide: C3H9NO -> H2O: H2O + trimethylamine: C3H10N + 2 an oxidized cytochrome c: | CCO-CYTOSOL | - | - | -
BHBDCLOS-RXN_REVERSE | acetoacetyl-CoA: C25H36N7O18P3S + H+: H + NADH: C21H27N7O14P2 -> (R)-3-hydroxybutanoyl-CoA: C25H38N7O18P3S + NAD+: C21H26N7O14P2 | CCO-CYTOSOL | - | - | -
_5.1.2.3-RXN_REVERSE: 5.1.2.3-RXN_REVERSE | (R)-3-hydroxybutanoyl-CoA: C25H38N7O18P3S -> (S)-3-hydroxybutanoyl-CoA: C25H38N7O18P3S | CCO-CYTOSOL | - | - | -
RXN-10642_REVERSE | 4 H+: H + coproporphyrinogen I: C36H40N4O8 + 4 CO2: CO2 -> uroporphyrinogen-I: C40H44N4O16 | CCO-CYTOSOL | - | - | -
RXN-12641_REVERSE | H+: H + NADH: C21H27N7O14P2 + 3-dehydrosphinganine: C18H38NO2 -> a sphinganine (C18): C18H40NO2 + NAD+: C21H26N7O14P2 | CCO-CYTOSOL | - | - | -
RXN-11277_REVERSE | phosphate: HO4P + H+: H + a 1,2-diacyl-sn-glycerol-3-phosphate: -> H2O: H2O + a 1,2-diacyl-sn-glycerol 3-diphosphate: | CCO-CYTOSOL | - | - | -
RXN-12304_REVERSE | 2-trans,-6-trans-farnesyl monophosphate: C15H25O4P + ADP: C10H12N5O10P2 + H+: H -> (2E,6E)-farnesol: C15H26O + ATP: C10H12N5O13P3 | CCO-CYTOSOL | - | - | -
_1.1.1.13-RXN_REVERSE: 1.1.1.13-RXN_REVERSE | H+: H + L-ribulose: C5H10O5 + NADH: C21H27N7O14P2 -> L-arabitol: C5H12O5 + NAD+: C21H26N7O14P2 | CCO-CYTOSOL | - | - | -
_1.3.1.60-RXN_REVERSE: 1.3.1.60-RXN_REVERSE | H+: H + NADH: C21H27N7O14P2 + 1,2-dihydroxydibenzothiophene: C12H8O2S -> cis-1,2-dihydroxy-1,2-dihydrodibenzothiophene: C12H10O2S + NAD+: C21H26N7O14P2 | CCO-CYTOSOL | - | - | -
ASPCARBTRANS-RXN_REVERSE | phosphate: HO4P + N-carbamoyl-L-aspartate: C5H6N2O5 + H+: H -> carbamoyl-phosphate: CH2NO5P + L-aspartate: C4H6NO4 | CCO-CYTOSOL | - | - | -
ARGININE-KINASE-RXN_REVERSE | ADP: C10H12N5O10P2 + H+: H + N-phospho-L-arginine: C6H14N4O5P -> ATP: C10H12N5O13P3 + L-arginine: C6H15N4O2 | CCO-CYTOSOL | - | - | -
RXN-10915_REVERSE | H+: H + NADH: C21H27N7O14P2 + 3-methoxy-4-hydroxyphenylglycolaldehyde: C9H10O4 -> 3-methoxy-4-hydroxyphenylglycol: C9H12O4 + NAD+: C21H26N7O14P2 | CCO-CYTOSOL | - | - | -
_4-HYDROXYBUTYRATE-DEHYDROGENASE-RXN_REVERSE: 4-HYDROXYBUTYRATE-DEHYDROGENASE-RXN_REVERSE | succinate semialdehyde: C4H5O3 + H+: H + NADH: C21H27N7O14P2 -> 4-hydroxybutyrate: C4H7O3 + NAD+: C21H26N7O14P2 | CCO-CYTOSOL | - | - | -
LONG-CHAIN-ALCOHOL-DEHYDROGENASE-RXN_REVERSE | 3 H+: H + a long chain carboxylate: + 2 NADH: C21H27N7O14P2 -> H2O: H2O + a long-chain alcohol: + 2 NAD+: C21H26N7O14P2 | CCO-CYTOSOL | - | - | -
SHIKIMATE-KINASE-RXN_REVERSE | ADP: C10H12N5O10P2 + H+: H + shikimate-3-phosphate: C7H8O8P -> ATP: C10H12N5O13P3 + shikimate: C7H9O5 | CCO-CYTOSOL | - | - | -
RXN-7657_REVERSE | isobutanal: C4H8O + H+: H + NADH: C21H27N7O14P2 -> isobutanol: C4H10O + NAD+: C21H26N7O14P2 | CCO-CYTOSOL | - | - | -
RXN-12807_REVERSE | dTDP: C10H13N2O11P2 + H+: H + 10-deoxymethymycin: C25H44NO6 -> 10-deoxymethynolide: C17H28O4 + dTDP-D-desosamine: C18H30N3O13P2 | CCO-CYTOSOL | - | - | -
RXN-9603_REVERSE | H+: H + ADP: C10H12N5O10P2 + trehalose: C12H22O11 -> D-glucose: C6H12O6 + ADP-alpha-D-glucose: C16H23N5O15P2 | CCO-CYTOSOL | - | - | -
_3.2.1.106-RXN: 3.2.1.106-RXN | Glc3Man9GlcNAc2: <-> Glc2Man9GlcNAc2: + D-glucose: C6H12O6 | CCO-CYTOSOL | - | - | -
_3.2.1.106-RXN_REVERSE: 3.2.1.106-RXN_REVERSE | Glc2Man9GlcNAc2: + D-glucose: C6H12O6 -> Glc3Man9GlcNAc2: | CCO-CYTOSOL | - | - | -
RXN-12958_REVERSE | D-glucose: C6H12O6 + beta-D-glucose 1-phosphate: C6H11O9P -> phosphate: HO4P + nigerose: C12H22O11 | CCO-CYTOSOL | - | - | -
RXN-10939_REVERSE | phosphate: HO4P + D-myo-inositol (3,4)-bisphosphate: C6H10O12P2 -> H2O: H2O + D-myo-inositol (1,3,4)-trisphosphate: C6H9O15P3 | CCO-CYTOSOL | - | - | -
RXN-10946_REVERSE | phosphate: HO4P + D-myo-inositol (1,4,5)-trisphosphate: C6H9O15P3 -> H2O: H2O + D-myo-inositol (1,4,5,6)-tetrakisphosphate: C6H8O18P4 | CCO-CYTOSOL | - | - | -
_3.1.3.46-RXN_REVERSE: 3.1.3.46-RXN_REVERSE | D-fructose-6-phosphate: C6H11O9P + phosphate: HO4P -> H2O: H2O + beta-D-fructose 2,6-bisphosphate: C6H10O12P2 | CCO-CYTOSOL | - | - | -
RXN-10944_REVERSE | D-myo-inositol (1,3,4,5,6)-pentakisphosphate: C6H7O21P5 + phosphate: HO4P -> H2O: H2O + 1D-myo-inositol 1,2,3,4,5,6-hexakisphosphate: C6H6O24P6 | CCO-CYTOSOL | - | - | -
PYRUVATE-KINASE-PHOSPHATASE-RXN_REVERSE | phosphate: HO4P + a pyruvate kinase: -> H2O: H2O + a phosphorylated pyruvate kinase: | CCO-CYTOSOL | - | - | -
RXN-10953_REVERSE | phosphate: HO4P + myo-inositol: C6H12O6 -> H2O: H2O + 1D-myo-inositol (5)-monophosphate: C6H11O9P | CCO-CYTOSOL | - | - | -
_2-CARBOXY-D-ARABINITOL-1-PHOSPHATASE-RXN_REVERSE: 2-CARBOXY-D-ARABINITOL-1-PHOSPHATASE-RXN_REVERSE | phosphate: HO4P + 2-carboxy-D-arabinitol: C6H11O7 -> H2O: H2O + 2-carboxy-D-arabinitol-1-phosphate: C6H10O10P | CCO-CYTOSOL | - | - | -
NUCLEOTIDASE-RXN_REVERSE | phosphate: HO4P + a nucleoside: -> H2O: H2O + a nucleotide: | CCO-CYTOSOL | - | - | -
_3.1.3.52-RXN_REVERSE: 3.1.3.52-RXN_REVERSE | phosphate: HO4P + a 3-methyl-2-oxobutanoate dehydrogenase: -> H2O: H2O + a phosphorylated-3-methyl-2-oxobutanoate dehydrogenase: | CCO-CYTOSOL | - | - | -
RXN-12218_REVERSE | phosphate: HO4P + a 6-phosphogluco-3-phosphogluco-amylopectin: -> H2O: H2O + a 6-phosphogluco-3-phosphogluco-amylopectin: | CCO-CYTOSOL | - | - | -
ADP-PHOSPHOGLYCERATE-PHOSPHATASE-RXN_REVERSE | phosphate: HO4P + 3-ADP-glycerate: C13H16N5O13P2 -> 3-ADP-2-phosphoglycerate: C13H15N5O16P3 + H2O: H2O | CCO-CYTOSOL | - | - | -
RXN-9920_REVERSE | phosphate: HO4P + a [protein]-L-serine: -> H2O: H2O + a protein L-serine phosphate: | CCO-CYTOSOL | - | - | -
_2.1.3.7-RXN_REVERSE: 2.1.3.7-RXN_REVERSE | a 3-carbamoyloxymethylcephem: + phosphate: HO4P -> carbamoyl-phosphate: CH2NO5P + a 3-hydroxymethyl ceph-3-em-4-carboxylate: | CCO-CYTOSOL | - | - | -
RXN0-6726_REVERSE | phosphate: HO4P + ADP: C10H12N5O10P2 + a [protein] alpha-L-glu-alpha-L-glu: -> a [protein] alpha-L-glutamate: + ATP: C10H12N5O13P3 + L-glutamate: C5H8NO4 | CCO-CYTOSOL | - | - | -
RXN-2301_REVERSE | sulfoacetaldehyde: C2H3O4S + L-glutamate: C5H8NO4 -> taurine: C2H7NO3S + 2-oxoglutarate: C5H4O5 | CCO-CYTOSOL | - | - | -
CYSTAUR-RXN_REVERSE | CO2: CO2 + taurine: C2H7NO3S -> (R)-cysteate: C3H6NO5S + H+: H | CCO-CYTOSOL | - | - | -
RXN-12818_REVERSE | phosphate: HO4P + H+: H + N7-methylguanosine 5+-phosphate: C11H15N5O8P -> H2O: H2O + N7-methylguanosine 5+-diphosphate: C11H15N5O11P2 | CCO-CYTOSOL | - | - | -
RXN-12817_REVERSE | N7-methylguanosine 5+-diphosphate: C11H15N5O11P2 + an mRNA with a 5+-monophosphate: + 2 H+: H -> a 5+-(N7-methylguanosine 5+-triphospho)-mRNA: + H2O: H2O | CCO-CYTOSOL | - | - | -
NUCLEOSIDE-DIPHOSPHATASE-RXN_REVERSE | phosphate: HO4P + H+: H + a nucleoside monophosphate: -> H2O: H2O + a nucleoside diphosphate: | CCO-CYTOSOL | - | - | -
_2.7.7.8-RXN_REVERSE: 2.7.7.8-RXN_REVERSE | an RNA: + a nucleoside diphosphate: -> an RNA: + phosphate: HO4P | CCO-CYTOSOL | - | - | -
THYMIDYLATE-5-PHOSPHATASE-RXN_REVERSE | phosphate: HO4P + thymidine: C10H14N2O5 -> H2O: H2O + dTMP: C10H13N2O8P | CCO-CYTOSOL | - | - | -
AMP--THYMIDINE-KINASE-RXN_REVERSE | adenosine: C10H13N5O4 + dTMP: C10H13N2O8P -> thymidine: C10H14N2O5 + AMP: C10H12N5O7P | CCO-CYTOSOL | - | - | -
UBIQUITIN--PROTEIN-LIGASE-RXN_REVERSE | diphosphate: HO7P2 + a protein-N-ubiquityl-lysine: + AMP: C10H12N5O7P -> a [protein]-L-lysine: + a ubiquitin: + ATP: C10H12N5O13P3 | CCO-CYTOSOL | - | - | -
RXN-8661_REVERSE | succinate: C4H4O4 + a [protein]-L-lysine: + formaldehyde: CH2O + CO2: CO2 -> oxygen: O2 + 2-oxoglutarate: C5H4O5 + protein N6-methyl-L-lysine: | CCO-CYTOSOL | - | - | -
RXN-8660_REVERSE | succinate: C4H4O4 + formaldehyde: CH2O + CO2: CO2 + protein N6-methyl-L-lysine: -> oxygen: O2 + protein N6,N6-dimethyl-L-lysine: + 2-oxoglutarate: C5H4O5 | CCO-CYTOSOL | - | - | -
_6.1.1.23-RXN_REVERSE: 6.1.1.23-RXN_REVERSE | diphosphate: HO7P2 + L-aspartyl-tRNAAsx: + AMP: C10H12N5O7P -> tRNAAsx: + L-aspartate: C4H6NO4 + ATP: C10H12N5O13P3 | CCO-CYTOSOL | - | - | -
_4-HYDROXYBENZOATE--COA-LIGASE-RXN_REVERSE: 4-HYDROXYBENZOATE--COA-LIGASE-RXN_REVERSE | diphosphate: HO7P2 + 4-hydroxybenzoyl-CoA: C28H36N7O18P3S + AMP: C10H12N5O7P -> 4-hydroxybenzoate: C7H5O3 + coenzyme A: C21H32N7O16P3S + ATP: C10H12N5O13P3 | CCO-CYTOSOL | - | - | -
_2.3.1.45-RXN_REVERSE: 2.3.1.45-RXN_REVERSE | coenzyme A: C21H32N7O16P3S + N-acetyl-7-O-acetylneuraminate: C13H20NO10 -> N-acetylneuraminate: C11H18NO9 + acetyl-CoA: C23H34N7O17P3S | CCO-CYTOSOL | - | - | -
ACETYL-COA-ACETYLTRANSFER-RXN_REVERSE | acetoacetyl-CoA: C25H36N7O18P3S + coenzyme A: C21H32N7O16P3S -> 2 acetyl-CoA: C23H34N7O17P3S | CCO-CYTOSOL | - | - | -
ARYLAMINE-N-ACETYLTRANSFERASE-RXN_REVERSE | N-acetylarylamine: C8H9NO + coenzyme A: C21H32N7O16P3S -> acetyl-CoA: C23H34N7O17P3S + an arylamine: | CCO-CYTOSOL | - | - | -
RXN-10749_REVERSE | 16-feruloyloxypalmitate: C26H39O6 + coenzyme A: C21H32N7O16P3S -> 16-hydroxypalmitate: C16H31O3 + feruloyl-CoA: C31H40N7O19P3S | CCO-CYTOSOL | - | - | -
CITSYN-RXN_REVERSE | citrate: C6H5O7 + H+: H + coenzyme A: C21H32N7O16P3S -> H2O: H2O + acetyl-CoA: C23H34N7O17P3S + oxaloacetate: C4H2O5 | CCO-CYTOSOL | - | - | -
_1.4.1.21-RXN_REVERSE: 1.4.1.21-RXN_REVERSE | NAD(P)H: + 2 H+: H + oxaloacetate: C4H2O5 + ammonia: H3N -> H2O: H2O + NAD(P)+: + L-aspartate: C4H6NO4 | CCO-CYTOSOL | - | - | -
D-AMINO-ACID-N-ACETYLTRANSFERASE-RXN_REVERSE | an N-acetyl-D-amino acid: + coenzyme A: C21H32N7O16P3S -> a D-amino acid: + acetyl-CoA: C23H34N7O17P3S | CCO-CYTOSOL | - | - | -
AMINOGLYCOSIDE-N3-ACETYLTRANSFERASE-RXN_REVERSE | an N3+-acetyl-2-deoxystreptamine antibiotic: + coenzyme A: C21H32N7O16P3S -> acetyl-CoA: C23H34N7O17P3S + a 2-deoxystreptamine antibiotic: | CCO-CYTOSOL | - | - | -
RXN-7825_REVERSE | 6-isobutyl-4-hydroxy-2-pyrone: C9H11O3 + 3 coenzyme A: C21H32N7O16P3S + 2 CO2: CO2 -> isovaleryl-CoA: C26H40N7O17P3S + H+: H + 2 malonyl-CoA: C24H33N7O19P3S | CCO-CYTOSOL | - | - | -
PYROGALLOL-12-OXYGENASE-RXN_REVERSE | (2Z)-5-oxohex-2-enedioate: C6H4O5 + 2 H+: H -> oxygen: O2 + pyrogallol: C6H6O3 | CCO-CYTOSOL | - | - | -
_1.97.1.2-RXN: 1.97.1.2-RXN | 1,2,3,5-tetrahydroxybenzene: C6H6O4 + pyrogallol: C6H6O3 -> 1,2,3,5-tetrahydroxybenzene: C6H6O4 + phloroglucinol: C6H6O3 | CCO-CYTOSOL | - | - | -
GALLATE-DECARBOXYLASE-RXN_REVERSE | pyrogallol: C6H6O3 + CO2: CO2 -> gallate: C7H5O5 + H+: H | CCO-CYTOSOL | - | - | -
NUCLEOTIDE-PYROPHOSPHOKINASE-RXN_REVERSE | H+: H + a 5+-phosphonucleoside 3+-diphosphate: + AMP: C10H12N5O7P -> ATP: C10H12N5O13P3 + a nucleoside monophosphate: | CCO-CYTOSOL | - | - | -
RXN0-4223_REVERSE | a nucleoside monophosphate: + a shorter RNA: -> an RNA: | CCO-CYTOSOL | - | - | -
RNA-URIDYLYLTRANSFERASE-RXN_REVERSE | diphosphate: HO7P2 + an RNA: -> an RNA: + UTP: C9H11N2O15P3 | CCO-CYTOSOL | - | - | -
RNA-DIRECTED-RNA-POLYMERASE-RXN_REVERSE | diphosphate: HO7P2 + an RNA: -> an RNA: + a nucleoside triphosphate: | CCO-CYTOSOL | - | - | -
URITRANS-RXN: PII uridylyl-transferase | a PII protein: + UTP: C9H11N2O15P3 -> a uridylylated PII protein: + diphosphate: HO7P2 | CCO-CYTOSOL | - | - | -
RXN-12774_REVERSE | diphosphate: HO7P2 + (+)-beta-caryophyllene: C15H24 -> (2E,6E)-farnesyl diphosphate: C15H25O7P2 | CCO-CYTOSOL | - | - | -
HEMEOSYN-RXN_REVERSE | diphosphate: HO7P2 + heme o: C49H56N4O5Fe -> H2O: H2O + protoheme IX: C34H30N4O4Fe + (2E,6E)-farnesyl diphosphate: C15H25O7P2 | CCO-CYTOSOL | - | - | -
_2.7.99.1-RXN_REVERSE: 2.7.99.1-RXN_REVERSE | diphosphate: HO7P2 + a phosphorylated microsomal-membrane-protein: -> a microsomal-membrane protein: + PPPi: O10P3 | CCO-CYTOSOL | - | - | -
_2.7.7.44-RXN_REVERSE: 2.7.7.44-RXN_REVERSE | diphosphate: HO7P2 + UDP-D-glucuronate: C15H19N2O18P2 -> alpha-D-glucuronate 1-phosphate: C6H8O10P + H+: H + UTP: C9H11N2O15P3 | CCO-CYTOSOL | - | - | -
GLUCOSAMINE-6-P-DEAMIN-RXN_REVERSE | D-fructose-6-phosphate: C6H11O9P + H+: H + ammonia: H3N -> H2O: H2O + D-glucosamine-6-phosphate: C6H13NO8P | CCO-CYTOSOL | - | - | -
_5.4.2.10-RXN: 5.4.2.10-RXN | D-glucosamine 1-phosphate: C6H13NO8P <-> D-glucosamine-6-phosphate: C6H13NO8P | CCO-CYTOSOL | - | - | -
_5.4.2.10-RXN_REVERSE: 5.4.2.10-RXN_REVERSE | D-glucosamine-6-phosphate: C6H13NO8P -> D-glucosamine 1-phosphate: C6H13NO8P | CCO-CYTOSOL | - | - | -
_3.1.4.49-RXN_REVERSE: 3.1.4.49-RXN_REVERSE | D-mannose: C6H12O6 + H+: H + a dolichyl phosphate: C80H131O4P -> a dolichyl beta-D-mannosyl phosphate: C86H142O9P + H2O: H2O | CCO-CYTOSOL | - | - | -
ILEDEAMINE-RXN_REVERSE | 2-keto-3-methyl-valerate: C6H9O3 + 3 H+: H + ammonia: H3N -> H2O: H2O + L-isoleucine: C6H13NO2 | CCO-CYTOSOL | - | - | -
RXN-9297_REVERSE | an N-acetyl-alpha-D-hexosamine-1-phosphate: C8H14NO9P + H+: H + ADP: C10H12N5O10P2 -> ATP: C10H12N5O13P3 + an N-acetyl-D-hexosamine: C8H15NO6 | CCO-CYTOSOL | - | - | -
GAPOXNPHOSPHN-RXN_REVERSE | H+: H + NADH: C21H27N7O14P2 + 1,3-bisphospho-D-glycerate: C3H4O10P2 -> phosphate: HO4P + D-glyceraldehyde-3-phosphate: C3H5O6P + NAD+: C21H26N7O14P2 | CCO-CYTOSOL | - | - | -
RXN-12798_REVERSE | poly-gamma-D-glutamate: + phosphate: HO4P + ADP: C10H12N5O10P2 -> poly-gamma-D-glutamate: + ATP: C10H12N5O13P3 + L-glutamate: C5H8NO4 | CCO-CYTOSOL | - | - | -
CYSTEINE-AMINOTRANSFERASE-RXN_REVERSE | 3-mercaptopyruvate: C3H3O3S + L-glutamate: C5H8NO4 -> L-cysteine: C3H7NO2S + 2-oxoglutarate: C5H4O5 | CCO-CYTOSOL | - | - | -
BRANCHED-CHAINAMINOTRANSFERLEU-RXN_REVERSE | 4-methyl-2-oxopentanoate: C6H9O3 + L-glutamate: C5H8NO4 -> L-leucine: C6H13NO2 + 2-oxoglutarate: C5H4O5 | CCO-CYTOSOL | - | - | -
_3.4.17.21-RXN_REVERSE: 3.4.17.21-RXN_REVERSE | N-Acetyl-L-aspartate: C6H7NO5 + L-glutamate: C5H8NO4 -> H2O: H2O + N-acetyl-alpha-L-aspartyl-L-glutamate: C11H13N2O8 | CCO-CYTOSOL | - | - | -
RXN-974_REVERSE | hydroxypyruvate: C3H3O4 + L-glutamate: C5H8NO4 -> 2-oxoglutarate: C5H4O5 + L-serine: C3H7NO3 | CCO-CYTOSOL | - | - | -
RXN-10744_REVERSE | (S)-2-amino-6-oxohexanoate: C6H11NO3 + hydrogen peroxide: H2O2 + L-glutamate: C5H8NO4 -> H2O: H2O + L-saccharopine: C11H19N2O6 + oxygen: O2 | CCO-CYTOSOL | - | - | -
ACETYLORNTRANSAM-RXN_REVERSE | N-acetyl-L-glutamate 5-semialdehyde: C7H10NO4 + L-glutamate: C5H8NO4 -> N-acetyl-L-ornithine: C7H14N2O3 + 2-oxoglutarate: C5H4O5 | CCO-CYTOSOL | - | - | -
R341-RXN_REVERSE | hydrogenobyrinate a,c-diamide: C45H58N6O12 + 2 phosphate: HO4P + 2 ADP: C10H12N5O10P2 + 2 H+: H + 2 L-glutamate: C5H8NO4 -> 2 H2O: H2O + 2 L-glutamine: C5H10N2O3 + 2 ATP: C10H12N5O13P3 + hydrogenobyrinate: C45H54N4O14 | CCO-CYTOSOL | - | - | -
PSERTRANSAM-RXN_REVERSE | 3-phospho-hydroxypyruvate: C3H2O7P + L-glutamate: C5H8NO4 -> 3-phospho-L-serine: C3H6NO6P + 2-oxoglutarate: C5H4O5 | CCO-CYTOSOL | - | - | -
GLUTAMINASE-ASPARAGIN-ASE-RXN_REVERSE | H+: H + ammonia: H3N + L-glutamate: C5H8NO4 -> H2O: H2O + L-glutamine: C5H10N2O3 | CCO-CYTOSOL | - | - | -
RXN-12618_REVERSE | cysteinylglycine: C5H10N2O3S + L-glutamate: C5H8NO4 -> H2O: H2O + glutathione: C10H16N3O6S | CCO-CYTOSOL | - | - | -
RXN-11737_REVERSE | 3-sulfopyruvate: C3H2O6S + L-glutamate: C5H8NO4 -> (R)-cysteate: C3H6NO5S + 2-oxoglutarate: C5H4O5 | CCO-CYTOSOL | - | - | -
RXN-7564_REVERSE | 2-ketoarginine: C6H11N3O3 + L-glutamate: C5H8NO4 -> 2-oxoglutarate: C5H4O5 + L-arginine: C6H15N4O2 | CCO-CYTOSOL | - | - | -
RXN-12902_REVERSE | N-methyl-L-glutamate: C6H10NO4 + H+: H + ammonia: H3N + L-glutamate: C5H8NO4 -> H2O: H2O + N5-methyl-L-glutamine: C6H12N2O3 + L-glutamate: C5H8NO4 | CCO-CYTOSOL | - | - | -
_3.1.3.14-RXN_REVERSE: 3.1.3.14-RXN_REVERSE | S-methyl-1-thio-D-glycerate: C4H8O3S + phosphate: HO4P -> H2O: H2O + S-methyl-3-phospho-1-thio-D-glycerate: C4H7O6PS | CCO-CYTOSOL | - | - | -
RXN-10960_REVERSE | 1D-myo-inositol (3)-monophosphate: C6H11O9P + phosphate: HO4P -> H2O: H2O + D-myo-inositol (3,4)-bisphosphate: C6H10O12P2 | CCO-CYTOSOL | - | - | -
POLYNUCLEOTIDE-5-PHOSPHATASE-RXN_REVERSE | phosphate: HO4P + a polynucleotide: -> H2O: H2O + a 5+-phosphopolynucleotide: | CCO-CYTOSOL | - | - | -
_4.2.99.18-RXN: 4.2.99.18-RXN | a DNA containing abasic site: <-> a 5+-phosphopolynucleotide: + a 3+-terminal unsaturated sugar: | CCO-CYTOSOL | - | - | -
_4.2.99.18-RXN_REVERSE: 4.2.99.18-RXN_REVERSE | a 3+-terminal unsaturated sugar: + a 5+-phosphopolynucleotide: -> a DNA containing abasic site: | CCO-CYTOSOL | - | - | -
_3.2.2.17-RXN_REVERSE: 3.2.2.17-RXN_REVERSE | a DNA containing abasic site: -> a DNA containing pyrimidine dimer: | CCO-CYTOSOL | - | - | -
RXN-11049_REVERSE | thymine: C5H6N2O2 + a DNA containing abasic site: -> H2O: H2O + a DNA containing a mismatch: | CCO-CYTOSOL | - | - | -
RXN-11048_REVERSE | a DNA containing abasic site: + uracil: C4H4N2O2 -> H2O: H2O + a DNA containing a mismatch: | CCO-CYTOSOL | - | - | -
RXN-4311_REVERSE | N6-(delta2-isopentenyl)-adenosine 5+-monophosphate: C15H20N5O7P + phosphate: HO4P + H+: H -> N6-(delta2-isopentenyl)-adenosine 5+-diphosphate: C15H20N5O10P2 + H2O: H2O | CCO-CYTOSOL | - | - | -
RXN-4309_REVERSE | N6-(delta2-isopentenyl)-adenosine 5+-diphosphate: C15H20N5O10P2 + phosphate: HO4P + 2 H+: H -> H2O: H2O + N6-(delta2-isopentenyl)-adenosine 5+-triphosphate: C15H21N5O13P3 | CCO-CYTOSOL | - | - | -
RXN-12816_REVERSE | phosphate: HO4P + 8-oxo-dGMP: C10H12N5O8P + H+: H -> H2O: H2O + 8-oxo-dGDP: C10H12N5O11P2 | CCO-CYTOSOL | - | - | -
ATP-ADENYLYLTRANSFERASE-RXN_REVERSE | phosphate: HO4P + 5+,5+++-diadenosine tetraphosphate: C20H24N10O19P4 -> ADP: C10H12N5O10P2 + H+: H + ATP: C10H12N5O13P3 | CCO-CYTOSOL | - | - | -
RXN-7913_REVERSE | ADP: C10H12N5O10P2 + dCDP: C9H12N3O10P2 -> dCMP: C9H12N3O7P + ATP: C10H12N5O13P3 | CCO-CYTOSOL | - | - | -
_2.7.1.145-RXN_REVERSE: 2.7.1.145-RXN_REVERSE | ADP: C10H12N5O10P2 + a deoxyribonucleoside monophosphate: -> a deoxynucleoside: + ATP: C10H12N5O13P3 | CCO-CYTOSOL | - | - | -
TAU-PROTEIN-KINASE-RXN_REVERSE | an O-phospho-tau protein: + ADP: C10H12N5O10P2 -> a tau protein: + ATP: C10H12N5O13P3 | CCO-CYTOSOL | - | - | -
_2.7.11.16-RXN_REVERSE: 2.7.11.16-RXN_REVERSE | a phosphorylated G-protein-coupled-receptor: + ADP: C10H12N5O10P2 -> a G-protein-coupled-receptor: + ATP: C10H12N5O13P3 | CCO-CYTOSOL | - | - | -
RXN0-1401_REVERSE | 5-phospho-alpha-D-ribose 1-diphosphate: C5H8O14P3 + ADP: C10H12N5O10P2 -> ribose-1,5-bisphosphate: C5H8O11P2 + ATP: C10H12N5O13P3 | CCO-CYTOSOL | - | - | -
PHOSPHORIBOKINASE-RXN_REVERSE | ribose-1,5-bisphosphate: C5H8O11P2 + ADP: C10H12N5O10P2 + H+: H -> D-ribose-5-phosphate: C5H9O8P + ATP: C10H12N5O13P3 | CCO-CYTOSOL | - | - | -
_2.7.11.8-RXN_REVERSE: 2.7.11.8-RXN_REVERSE | ADP: C10H12N5O10P2 + Fas-activated serine/threonine phosphoprotein: -> Fas-activated serine/threonine protein: + ATP: C10H12N5O13P3 | CCO-CYTOSOL | - | - | -
FORMATE-KINASE-RXN_REVERSE | formyl phosphate: CHO5P + ADP: C10H12N5O10P2 -> formate: CHO2 + ATP: C10H12N5O13P3 | CCO-CYTOSOL | - | - | -
GLUCOKIN-RXN_REVERSE | beta-D-glucose-6-phosphate: C6H11O9P + ADP: C10H12N5O10P2 + H+: H -> ATP: C10H12N5O13P3 + beta-D-glucose: C6H12O6 | CCO-CYTOSOL | - | - | -
MALTDEG-RXN_REVERSE | 2 beta-D-glucose: C6H12O6 -> H2O: H2O + beta-maltose: C12H22O11 | CCO-CYTOSOL | - | - | -
_5.1.3.21-RXN_REVERSE: 5.1.3.21-RXN_REVERSE | beta-maltose: C12H22O11 -> alpha-maltose: C12H22O11 | CCO-CYTOSOL | - | - | -
_3.2.1.68-RXN_REVERSE: 3.2.1.68-RXN_REVERSE | beta-maltose: C12H22O11 + a 1-6-alpha-D-glucan: -> H2O: H2O + a 1-6-alpha-D-glucan: | CCO-CYTOSOL | - | - | -
RXN-11110: (1-6)-alpha-D-glucan:(1-6)-alpha-D-glucan 6-alpha-D-[1-6alpha-D-glucano]-transferase (cyclizing) | a 1-6-alpha-D-glucan: -> a cycloisomaltooligosaccharide: | CCO-CYTOSOL | - | - | -
MALTOSE-SYNTHASE-RXN_REVERSE | 2 phosphate: HO4P + beta-maltose: C12H22O11 -> H2O: H2O + 2 alpha-D-glucose 1-phosphate: C6H11O9P | CCO-CYTOSOL | - | - | -
RXN-10770_REVERSE | 2 H+: H + alpha-D-glucose 1-phosphate: C6H11O9P + AMP: C10H12N5O7P -> H2O: H2O + ADP-alpha-D-glucose: C16H23N5O15P2 | CCO-CYTOSOL | - | - | -
GLYCOPHOSPHORYL-RXN_REVERSE | a limit dextrin: + alpha-D-glucose 1-phosphate: C6H11O9P -> a glycogen: C24H42O21 + phosphate: HO4P | CCO-CYTOSOL | - | - | -
RIBOSE-5-PHOSPHATE--AMMONIA-LIGASE-RXN_REVERSE | phosphate: HO4P + ADP: C10H12N5O10P2 + 5-phospho-beta-D-ribosyl-amine: C5H11NO7P -> D-ribose-5-phosphate: C5H9O8P + ammonia: H3N + ATP: C10H12N5O13P3 | CCO-CYTOSOL | - | - | -
_4.3.1.4-RXN_REVERSE: 4.3.1.4-RXN_REVERSE | 5,10-methenyltetrahydrofolate: C20H20N7O6 + ammonia: H3N -> H+: H + 5-formiminotetrahydrofolate: C20H22N8O6 | CCO-CYTOSOL | - | - | -
AMIDASE-RXN_REVERSE | a monocarboxylate: + H+: H + ammonia: H3N -> H2O: H2O + a monocarboxylic-acid-amide: | CCO-CYTOSOL | - | - | -
RXN-9509_REVERSE | oxalate: C2O4 + H+: H + ammonia: H3N -> H2O: H2O + oxamate: C2H2NO3 | CCO-CYTOSOL | - | - | -
HOMOSERDEAM-RXN_REVERSE | H+: H + 2-oxobutanoate: C4H5O3 + ammonia: H3N -> L-homoserine: C4H9NO3 | CCO-CYTOSOL | - | - | -
ADENOSYLMETHIONINE-HYDROLASE-RXN_REVERSE | H+: H + L-homoserine: C4H9NO3 + S-methyl-5+-thioadenosine: C11H15N5O3S -> H2O: H2O + S-adenosyl-L-methionine: C15H23N6O5S | CCO-CYTOSOL | - | - | -
_4.3.1.25-RXN_REVERSE: 4.3.1.25-RXN_REVERSE | H+: H + ammonia: H3N + trans-cinnamate: C9H7O2 -> L-phenylalanine: C9H11NO2 | CCO-CYTOSOL | - | - | -
GALACTITOLPDEHYD-RXN_REVERSE | tagatose-6-phosphate: C6H11O9P + H+: H + NADH: C21H27N7O14P2 -> galactitol-1-phosphate: C6H13O9P + NAD+: C21H26N7O14P2 | CCO-CYTOSOL | - | - | -
_1.1.1.127-RXN_REVERSE: 1.1.1.127-RXN_REVERSE | H+: H + NADH: C21H27N7O14P2 + 3-deoxy-D-glycero-2,5-hexodiulosonate: C6H7O6 -> 2-dehydro-3-deoxy-D-gluconate: C6H9O6 + NAD+: C21H26N7O14P2 | CCO-CYTOSOL | - | - | -
_2.7.13.2-RXN_REVERSE: 2.7.13.2-RXN_REVERSE | H+: H + ADP: C10H12N5O10P2 + a protein-Ntau-phospho-L-histidine: -> a [protein]-L-histidine: + ATP: C10H12N5O13P3 | CCO-CYTOSOL | - | - | -
_1.1.1.98-RXN_REVERSE: 1.1.1.98-RXN_REVERSE | H+: H + 2-oxostearate: C18H33O3 + NADH: C21H27N7O14P2 -> R-2-hydroxystearate: C18H35O3 + NAD+: C21H26N7O14P2 | CCO-CYTOSOL | - | - | -
_1.1.1.149-RXN_REVERSE: 1.1.1.149-RXN_REVERSE | NAD(P)H: + H+: H + 17-alpha-hydroxyprogesterone: C21H30O3 -> NAD(P)+: + 17-alpha,20-alpha-dihydroxypregn-4-en-3-one: C21H32O3 | CCO-CYTOSOL | - | - | -
SERINE-DEHYDROGENASE-RXN_REVERSE | hydroxypyruvate: C3H3O4 + 2 H+: H + NADH: C21H27N7O14P2 + ammonia: H3N -> H2O: H2O + L-serine: C3H7NO3 + NAD+: C21H26N7O14P2 | CCO-CYTOSOL | - | - | -
RXN-10887_REVERSE | diphosphate: HO7P2 + H+: H + AMP: C10H12N5O7P + N-(4-hydroxybenzoyl)-L-glutamate: C12H11NO6 -> 4-hydroxybenzoate: C7H5O3 + ATP: C10H12N5O13P3 + L-glutamate: C5H8NO4 | CCO-CYTOSOL | - | - | -
_4OHBENZOATE-OCTAPRENYLTRANSFER-RXN: 4OHBENZOATE-OCTAPRENYLTRANSFER-RXN | all-trans-octaprenyl diphosphate: C40H65O7P2 + 4-hydroxybenzoate: C7H5O3 -> 3-octaprenyl-4-hydroxybenzoate: C47H69O3 + diphosphate: HO7P2 | CCO-CYTOSOL | - | - | -
RXN-11485_REVERSE | 2 diphosphate: HO7P2 + all-trans-hexaprenyl diphosphate: C30H49O7P2 -> 2 isopentenyl diphosphate: C5H9O7P2 + all-trans-geranyl-geranyl diphosphate: C20H33O7P2 | CCO-CYTOSOL | - | - | -
_5.5.1.13-RXN: 5.5.1.13-RXN | all-trans-geranyl-geranyl diphosphate: C20H33O7P2 -> ent-copalyl diphosphate: C20H33O7P2 | CCO-CYTOSOL | - | - | -
RXN-8622_REVERSE | diphosphate: HO7P2 + sesquisabinene: C15H24 -> (2E,6E)-farnesyl diphosphate: C15H25O7P2 | CCO-CYTOSOL | - | - | -
TRICHODIENE-SYNTHASE-RXN_REVERSE | diphosphate: HO7P2 + trichodiene: C15H24 -> (2E,6E)-farnesyl diphosphate: C15H25O7P2 | CCO-CYTOSOL | - | - | -
_2.5.1.60-RXN_REVERSE: 2.5.1.60-RXN_REVERSE | 2 diphosphate: HO7P2 + 2 a S-geranylgeranyl protein: -> a [protein]-L-cysteine: + 2 all-trans-geranyl-geranyl diphosphate: C20H33O7P2 | CCO-CYTOSOL | - | - | -
_2.5.1.58-RXN_REVERSE: 2.5.1.58-RXN_REVERSE | diphosphate: HO7P2 + a farnesylated protein: -> a [protein]-L-cysteine: + (2E,6E)-farnesyl diphosphate: C15H25O7P2 | CCO-CYTOSOL | - | - | -
RXN-8426_REVERSE | diphosphate: HO7P2 + (-)-alpha-cuprenene: C15H24 -> (2E,6E)-farnesyl diphosphate: C15H25O7P2 | CCO-CYTOSOL | - | - | -
RXN-9454_REVERSE | diphosphate: HO7P2 + sclareol: C20H36O2 -> 2 H2O: H2O + all-trans-geranyl-geranyl diphosphate: C20H33O7P2 | CCO-CYTOSOL | - | - | -
RXN0-262_REVERSE | diphosphate: HO7P2 + guanylyl molybdenum cofactor: C20H22N10O15P2S2Mo -> GTP: C10H12N5O14P3 + molybdenum cofactor: C10H10N5O8PS2Mo + H+: H | CCO-CYTOSOL | - | - | -
RXN-12005_REVERSE | a [protein]-N6-(3-O-phospho-D-fructosyl)-L-lysine: + H+: H + ADP: C10H12N5O10P2 -> ATP: C10H12N5O13P3 + a [protein]-N6-D-fructosyl-L-lysine: | CCO-CYTOSOL | - | - | -
_1.1.1.136-RXN_REVERSE: 1.1.1.136-RXN_REVERSE | 3 H+: H + UDP-N-acetyl-2-amino-2-deoxy-D-glucuronate: C17H22N3O18P2 + 2 NADH: C21H27N7O14P2 -> H2O: H2O + UDP-alpha-N-acetyl-D-glucosamine: C17H25N3O17P2 + 2 NAD+: C21H26N7O14P2 | CCO-CYTOSOL | - | - | -
_2.4.1.57-RXN_REVERSE: 2.4.1.57-RXN_REVERSE | 1-phosphatidyl-myo-inositol 2-mannose: + GDP: C10H12N5O11P2 + H+: H -> GDP-alpha-D-mannose: C16H23N5O16P2 + 1-phosphatidyl-myo-inositol: | CCO-CYTOSOL | - | - | -
XYLONO-14-LACTONASE-RXN_REVERSE | D-xylonate: C5H9O6 + H+: H -> H2O: H2O + D-xylono-1,4-lactone: C5H8O5 | CCO-CYTOSOL | - | - | -
RXN-11185_REVERSE | H+: H + a reduced electron acceptor: + delta-(1)-pyrroline 2-carboxylate: C5H6NO2 -> an oxidized electron acceptor: + D-proline: C5H9NO2 | CCO-CYTOSOL | - | - | -
_1.1.1.226-RXN_REVERSE: 1.1.1.226-RXN_REVERSE | 4-oxocyclohexanecarboxylate: C7H9O3 + H+: H + NADH: C21H27N7O14P2 -> trans-4-hydroxycyclohexanecarboxylate: C7H11O3 + NAD+: C21H26N7O14P2 | CCO-CYTOSOL | - | - | -
PGLYCDEHYDROG-RXN_REVERSE | H+: H + 3-phospho-hydroxypyruvate: C3H2O7P + NADH: C21H27N7O14P2 -> 3-phospho-D-glycerate: C3H4O7P + NAD+: C21H26N7O14P2 | CCO-CYTOSOL | - | - | -
RXN-10970_REVERSE | phosphate: HO4P + H+: H + adenosine tetraphosphate: C10H13N5O16P4 -> H2O: H2O + adenosine pentaphosphate: C10H13N5O19P5 | CCO-CYTOSOL | - | - | -